One subsystem of AGORA2 Streptococcus sanguinis SK1087, a genome-scale metabolic model of Streptococcus sanguinis SK1087, version 2.01: 9 reactions and 10 genes.

1. Erythrose 4-phosphate dehydrogenase, EC 1.2.1.72
   D-Erythrose 4-phosphate + H2O + NAD+ <-> 4-Phospho-D-erythronate + 2 H+ + NADH  (cytosol)
   Genes: 888824.3.2041.peg

2. Erythronate 4-phosphate (4per) dehydrogenase, EC 1.1.1.290
   4-Phospho-D-erythronate + NAD+ <-> H+ + NADH + 2-Oxo-3-hydroxy-4-phosphobutanoate  (cytosol)
   Genes: 888824.3.119_4.peg

3. O-Phospho-4-hydroxy-L-threonine:2-oxoglutarate aminotransferase, EC 2.6.1.52
   L-glutamate + 2-Oxo-3-hydroxy-4-phosphobutanoate <-> 2-Oxoglutarate + O-Phospho-4-hydroxy-L-threonine  (cytosol)
   Genes: 888824.3.118.peg

4. 4-Hydroxy-L-threonine synthase, EC 4.2.3.1
   H2O + O-Phospho-4-hydroxy-L-threonine -> 4-Hydroxy-L-threonine + phosphate  (cytosol)
   Genes: HMPREF9397_RS00480 or WP_002920454.1

5. Pyridoxamine Kinase, EC 2.7.1.35
   ATP + Pyridoxamine -> ADP + H+ + Pyridoxamine 5-phosphate  (cytosol)
   Genes: HMPREF9397_RS08965 or (WP_002919120.1 or HMPREF9397_RS07425)

6. Pyridoxamine 5-Phosphate Oxidase, EC 1.4.3.5
   H2O + O2 + Pyridoxamine 5-phosphate -> Hydrogen peroxide + Ammonium + Pyridoxal 5-phosphate  (cytosol)
   Genes: WP_032908309.1

7. Pyridoxal Kinase, EC 2.7.1.35
   ATP + Pyridoxal -> ADP + H+ + Pyridoxal 5-phosphate  (cytosol)
   Genes: 888824.3.439_11.peg

8. Pyridoxine Kinase, EC 2.7.1.35
   ATP + Pyridoxine -> ADP + H+ + Pyridoxine 5-phosphate  (cytosol)
   Genes: HMPREF9397_RS08965 or (HMPREF9397_RS07425 or WP_002919120.1)

9. pyridoxine 5-phosphate oxidase (anaerboic, EC 1.4.3.5
   NAD+ + Pyridoxine 5-phosphate -> H+ + NADH + Pyridoxal 5-phosphate  (cytosol)

Genes: HMPREF9397_RS00480, WP_002920454.1, 888824.3.2041.peg, 888824.3.118.peg, 888824.3.119_4.peg, WP_032908309.1, HMPREF9397_RS08965, WP_002919120.1, HMPREF9397_RS07425, 888824.3.439_11.peg

Subsystem: Vitamin B6 metabolism